Alanine and Aspartate Metabolism in an organism or community that the file does not name
Subsystem of SRR9220227.asm1 (Gibbons-Lab/2021_microbiome_course_data), a genome-scale metabolic model of an organism or community that the file does not name. It holds 10 reactions and 20 genes.
The model file names no subsystems; reactions are grouped by the subsystem or pathway that their identifiers have in BiGG, VMH, KEGG or MetaCyc, so a group may be only a fragment of its pathway.

1. Alanine racemase (ALAR), EC 5.1.1.1
   L-Alanine <-> D-Alanine  (cytosol)
   Genes: k141_81_55 or k141_824_25 or k141_849_5

2. D-Amino acid dehydrogenase (DAAD), EC 1.4.99.1
   D-Alanine + FAD + H2O -> FADH2 + Ammonium + Pyruvate  (cytosol)
   Genes: k141_824_24

3. L-alanine transaminase (ALATA_L), EC 2.6.1.2
   2-Oxoglutarate + L-Alanine <-> L-Glutamate + Pyruvate  (cytosol)
   Genes: k141_53_106 or k141_53_181 or k141_798_7

4. Aspartate transaminase (ASPTA), EC 2.6.1.1
   2-Oxoglutarate + L-Aspartate <-> L-Glutamate + Oxaloacetate  (cytosol)
   Genes: k141_338_45 or k141_456_3 or k141_53_106 or k141_53_181 or k141_570_65 or k141_798_7 or k141_849_6 or k141_88_8

5. L-asparaginase (ASNNpp), EC 3.5.1.1, 3.5.1.38, 3.5.5.4
   L-Asparagine + H2O -> L-Aspartate + Ammonium  (periplasm)
   Genes: k141_249_64 or k141_81_64

6. L-asparaginase (ASNN), EC 3.5.1.1, 3.5.1.38, 3.5.5.4
   L-Asparagine + H2O -> L-Aspartate + Ammonium  (cytosol)
   Genes: k141_249_64 or k141_274_126 or k141_53_7 or k141_81_64

7. Asparagine synthase (glutamine-hydrolysing) (ASNS1), EC 6.3.5.4
   L-Aspartate + ATP + L-Glutamine + H2O -> AMP + L-Asparagine + L-Glutamate + H+ + Diphosphate  (cytosol)
   Genes: k141_274_126 or k141_349_25

8. Asparagine synthetase (ASNS2), EC 6.3.1.1, 6.3.5.4
   L-Aspartate + ATP + Ammonium -> AMP + L-Asparagine + H+ + Diphosphate  (cytosol)
   Genes: k141_349_25 or k141_439_25 or k141_81_64

9. L-aspartate oxidase (ASPO1), EC 1.4.3.16, 1.4.3.2
   L-Aspartate + H2O + O2 -> Hydrogen peroxide + Ammonium + Oxaloacetate  (cytosol)
   Genes: k141_274_14

10. L-aspartase (ASPT), EC 4.3.1.1
   L-Aspartate -> Fumarate + Ammonium  (cytosol)
   Genes: k141_478_149